One subsystem of ecModel_batch (SysBioChalmers/EnzymeConstrained_humanModels), a genome-scale metabolic model of Homo sapiens: 444 reactions and 3 genes (part 1 of 2).

1. HMR_3521
   4(R),8-dimethyl-nonanoyl-CoA + L-carnitine => 4,8-dimethylnonanoylcarnitine + CoA  (cytosol)

2. (reversible)
   4,8-dimethylnonanoylcarnitine + CoA => 4(R),8-dimethyl-nonanoyl-CoA + L-carnitine  (cytosol)

3. HMR_8419
   2(S),6-dimethyl-heptanoyl-CoA + L-carnitine => 2,6-dimethylheptanoyl-carnitine + CoA  (cytosol)

4. (reversible)
   2,6-dimethylheptanoyl-carnitine + CoA => 2(S),6-dimethyl-heptanoyl-CoA + L-carnitine  (cytosol)

5. (arm)
   butyryl-CoA + L-carnitine => pmet_HMR_0159  (cytosol)
   Genes: CPT1A or CPT1C or CPT1B

6. (No1)
   pmet_HMR_0159 [cytosol] + 0.0057438 prot_P50416 [extracellular] => CoA [cytosol] + O-butanoylcarnitine [cytosol]
   Genes: CPT1A

7. (reversible) (arm)
   CoA + O-butanoylcarnitine => pmet_HMR_0159_REV  (cytosol)
   Genes: CPT1A or CPT1C or CPT1B

8. (reversible) (No1)
   0.0057438 prot_P50416 [extracellular] + pmet_HMR_0159_REV [cytosol] => butyryl-CoA [cytosol] + L-carnitine [cytosol]
   Genes: CPT1A

9. (arm)
   (9E)-tetradecenoyl-CoA + L-carnitine => pmet_HMR_2611  (cytosol)
   Genes: CPT1A or CPT1C or CPT1B

10. (No1)
   0.0057438 prot_P50416 [extracellular] + pmet_HMR_2611 [cytosol] => CoA [cytosol] + tetradecenoylcarnitine(5) [cytosol]
   Genes: CPT1A

11. (reversible) (arm)
   CoA + tetradecenoylcarnitine(5) => pmet_HMR_2611_REV  (cytosol)
   Genes: CPT1A or CPT1C or CPT1B

12. (reversible) (No1)
   0.0057438 prot_P50416 [extracellular] + pmet_HMR_2611_REV [cytosol] => (9E)-tetradecenoyl-CoA [cytosol] + L-carnitine [cytosol]
   Genes: CPT1A

13. (arm)
   (7Z)-tetradecenoyl-CoA + L-carnitine => pmet_HMR_2614  (cytosol)
   Genes: CPT1A or CPT1C or CPT1B

14. (No1)
   0.0057438 prot_P50416 [extracellular] + pmet_HMR_2614 [cytosol] => CoA [cytosol] + tetradecenoylcarnitine(7) [cytosol]
   Genes: CPT1A

15. (reversible) (arm)
   CoA + tetradecenoylcarnitine(7) => pmet_HMR_2614_REV  (cytosol)
   Genes: CPT1A or CPT1C or CPT1B

16. (reversible) (No1)
   0.0057438 prot_P50416 [extracellular] + pmet_HMR_2614_REV [cytosol] => (7Z)-tetradecenoyl-CoA [cytosol] + L-carnitine [cytosol]
   Genes: CPT1A

17. (arm)
   5-tetradecenoyl-CoA + L-carnitine => pmet_HMR_2620  (cytosol)
   Genes: CPT1A or CPT1C or CPT1B

18. (No1)
   0.0057438 prot_P50416 [extracellular] + pmet_HMR_2620 [cytosol] => CoA [cytosol] + tetradecenoylcarnitine(9) [cytosol]
   Genes: CPT1A

19. (reversible) (arm)
   CoA + tetradecenoylcarnitine(9) => pmet_HMR_2620_REV  (cytosol)
   Genes: CPT1A or CPT1C or CPT1B

20. (reversible) (No1)
   0.0057438 prot_P50416 [extracellular] + pmet_HMR_2620_REV [cytosol] => 5-tetradecenoyl-CoA [cytosol] + L-carnitine [cytosol]
   Genes: CPT1A

21. (arm)
   7-hexadecenoyl-CoA + L-carnitine => pmet_HMR_2633  (cytosol)
   Genes: CPT1A or CPT1C or CPT1B

22. (No1)
   0.0057438 prot_P50416 [extracellular] + pmet_HMR_2633 [cytosol] => CoA [cytosol] + hexadecenoylcarnitine(9) [cytosol]
   Genes: CPT1A

23. (reversible) (arm)
   CoA + hexadecenoylcarnitine(9) => pmet_HMR_2633_REV  (cytosol)
   Genes: CPT1A or CPT1C or CPT1B

24. (reversible) (No1)
   0.0057438 prot_P50416 [extracellular] + pmet_HMR_2633_REV [cytosol] => 7-hexadecenoyl-CoA [cytosol] + L-carnitine [cytosol]
   Genes: CPT1A

25. (arm)
   (10Z)-heptadecenoyl-CoA + L-carnitine => pmet_HMR_2648  (cytosol)
   Genes: CPT1A or CPT1C or CPT1B

26. (No1)
   0.0057438 prot_P50416 [extracellular] + pmet_HMR_2648 [cytosol] => CoA [cytosol] + heptadecenoylcarnitine(7) [cytosol]
   Genes: CPT1A

27. (reversible) (arm)
   CoA + heptadecenoylcarnitine(7) => pmet_HMR_2648_REV  (cytosol)
   Genes: CPT1A or CPT1C or CPT1B

28. (reversible) (No1)
   0.0057438 prot_P50416 [extracellular] + pmet_HMR_2648_REV [cytosol] => (10Z)-heptadecenoyl-CoA [cytosol] + L-carnitine [cytosol]
   Genes: CPT1A

29. (arm)
   9-heptadecenoyl-CoA + L-carnitine => pmet_HMR_2651  (cytosol)
   Genes: CPT1A or CPT1C or CPT1B

30. (No1)
   0.0057438 prot_P50416 [extracellular] + pmet_HMR_2651 [cytosol] => CoA [cytosol] + heptadecenoylcarnitine(8) [cytosol]
   Genes: CPT1A

31. (reversible) (arm)
   CoA + heptadecenoylcarnitine(8) => pmet_HMR_2651_REV  (cytosol)
   Genes: CPT1A or CPT1C or CPT1B

32. (reversible) (No1)
   0.0057438 prot_P50416 [extracellular] + pmet_HMR_2651_REV [cytosol] => 9-heptadecenoyl-CoA [cytosol] + L-carnitine [cytosol]
   Genes: CPT1A

33. (arm)
   (13Z)-octadecenoyl-CoA + L-carnitine => pmet_HMR_2657  (cytosol)
   Genes: CPT1A or CPT1C or CPT1B

34. (No1)
   0.0057438 prot_P50416 [extracellular] + pmet_HMR_2657 [cytosol] => CoA [cytosol] + octadecenoylcarnitine(5) [cytosol]
   Genes: CPT1A

35. (reversible) (arm)
   CoA + octadecenoylcarnitine(5) => pmet_HMR_2657_REV  (cytosol)
   Genes: CPT1A or CPT1C or CPT1B

36. (reversible) (No1)
   0.0057438 prot_P50416 [extracellular] + pmet_HMR_2657_REV [cytosol] => (13Z)-octadecenoyl-CoA [cytosol] + L-carnitine [cytosol]
   Genes: CPT1A

37. (arm)
   (9E)-octadecenoyl-CoA + L-carnitine => pmet_HMR_2666  (cytosol)
   Genes: CPT1A or CPT1C or CPT1B

38. (No1)
   0.0057438 prot_P50416 [extracellular] + pmet_HMR_2666 [cytosol] => (9E)-octadecenoylcarnitine [cytosol] + CoA [cytosol]
   Genes: CPT1A

39. (reversible) (arm)
   (9E)-octadecenoylcarnitine + CoA => pmet_HMR_2666_REV  (cytosol)
   Genes: CPT1A or CPT1C or CPT1B

40. (reversible) (No1)
   0.0057438 prot_P50416 [extracellular] + pmet_HMR_2666_REV [cytosol] => (9E)-octadecenoyl-CoA [cytosol] + L-carnitine [cytosol]
   Genes: CPT1A

41. (arm)
   (7Z)-octadecenoyl-CoA + L-carnitine => pmet_HMR_2669  (cytosol)
   Genes: CPT1A or CPT1C or CPT1B

42. (No1)
   0.0057438 prot_P50416 [extracellular] + pmet_HMR_2669 [cytosol] => CoA [cytosol] + octadecenoylcarnitine(11) [cytosol]
   Genes: CPT1A

43. (reversible) (arm)
   CoA + octadecenoylcarnitine(11) => pmet_HMR_2669_REV  (cytosol)
   Genes: CPT1A or CPT1C or CPT1B

44. (reversible) (No1)
   0.0057438 prot_P50416 [extracellular] + pmet_HMR_2669_REV [cytosol] => (7Z)-octadecenoyl-CoA [cytosol] + L-carnitine [cytosol]
   Genes: CPT1A

45. (arm)
   (6Z,9Z)-octadecadienoyl-CoA + L-carnitine => pmet_HMR_2672  (cytosol)
   Genes: CPT1A or CPT1C or CPT1B

46. (No1)
   0.0057438 prot_P50416 [extracellular] + pmet_HMR_2672 [cytosol] => (6Z,9Z)-octadecadienoylcarnitine [cytosol] + CoA [cytosol]
   Genes: CPT1A

47. (reversible) (arm)
   (6Z,9Z)-octadecadienoylcarnitine + CoA => pmet_HMR_2672_REV  (cytosol)
   Genes: CPT1A or CPT1C or CPT1B

48. (reversible) (No1)
   0.0057438 prot_P50416 [extracellular] + pmet_HMR_2672_REV [cytosol] => (6Z,9Z)-octadecadienoyl-CoA [cytosol] + L-carnitine [cytosol]
   Genes: CPT1A

49. (arm)
   (13Z)-eicosenoyl-CoA + L-carnitine => pmet_HMR_2681  (cytosol)
   Genes: CPT1A or CPT1C or CPT1B

50. (No1)
   0.0057438 prot_P50416 [extracellular] + pmet_HMR_2681 [cytosol] => CoA [cytosol] + eicosenoylcarnitine(7) [cytosol]
   Genes: CPT1A

51. (reversible) (arm)
   CoA + eicosenoylcarnitine(7) => pmet_HMR_2681_REV  (cytosol)
   Genes: CPT1A or CPT1C or CPT1B

52. (reversible) (No1)
   0.0057438 prot_P50416 [extracellular] + pmet_HMR_2681_REV [cytosol] => (13Z)-eicosenoyl-CoA [cytosol] + L-carnitine [cytosol]
   Genes: CPT1A

53. (arm)
   (11Z)-eicosenoyl-CoA + L-carnitine => pmet_HMR_2684  (cytosol)
   Genes: CPT1A or CPT1C or CPT1B

54. (No1)
   0.0057438 prot_P50416 [extracellular] + pmet_HMR_2684 [cytosol] => CoA [cytosol] + eicosenoylcarnitine(9) [cytosol]
   Genes: CPT1A

55. (reversible) (arm)
   CoA + eicosenoylcarnitine(9) => pmet_HMR_2684_REV  (cytosol)
   Genes: CPT1A or CPT1C or CPT1B

56. (reversible) (No1)
   0.0057438 prot_P50416 [extracellular] + pmet_HMR_2684_REV [cytosol] => (11Z)-eicosenoyl-CoA [cytosol] + L-carnitine [cytosol]
   Genes: CPT1A

57. (arm)
   9-eicosenoyl-CoA + L-carnitine => pmet_HMR_2687  (cytosol)
   Genes: CPT1A or CPT1C or CPT1B

58. (No1)
   0.0057438 prot_P50416 [extracellular] + pmet_HMR_2687 [cytosol] => CoA [cytosol] + eicosenoylcarnitine(11) [cytosol]
   Genes: CPT1A

59. (reversible) (arm)
   CoA + eicosenoylcarnitine(11) => pmet_HMR_2687_REV  (cytosol)
   Genes: CPT1A or CPT1C or CPT1B

60. (reversible) (No1)
   0.0057438 prot_P50416 [extracellular] + pmet_HMR_2687_REV [cytosol] => 9-eicosenoyl-CoA [cytosol] + L-carnitine [cytosol]
   Genes: CPT1A

61. (arm)
   (8Z,11Z)-eicosadienoyl-CoA + L-carnitine => pmet_HMR_2690  (cytosol)
   Genes: CPT1A or CPT1C or CPT1B

62. (No1)
   0.0057438 prot_P50416 [extracellular] + pmet_HMR_2690 [cytosol] => (8Z,11Z)-eicosadienoylcarnitine [cytosol] + CoA [cytosol]
   Genes: CPT1A

63. (reversible) (arm)
   (8Z,11Z)-eicosadienoylcarnitine + CoA => pmet_HMR_2690_REV  (cytosol)
   Genes: CPT1A or CPT1C or CPT1B

64. (reversible) (No1)
   0.0057438 prot_P50416 [extracellular] + pmet_HMR_2690_REV [cytosol] => (8Z,11Z)-eicosadienoyl-CoA [cytosol] + L-carnitine [cytosol]
   Genes: CPT1A

65. (arm)
   (5Z,8Z,11Z)-eicosatrienoyl-CoA + L-carnitine => pmet_HMR_2693  (cytosol)
   Genes: CPT1A or CPT1C or CPT1B

66. (No1)
   0.0057438 prot_P50416 [extracellular] + pmet_HMR_2693 [cytosol] => (5Z,8Z,11Z)-eicosatrienoylcarnitine [cytosol] + CoA [cytosol]
   Genes: CPT1A

67. (reversible) (arm)
   (5Z,8Z,11Z)-eicosatrienoylcarnitine + CoA => pmet_HMR_2693_REV  (cytosol)
   Genes: CPT1A or CPT1C or CPT1B

68. (reversible) (No1)
   0.0057438 prot_P50416 [extracellular] + pmet_HMR_2693_REV [cytosol] => (5Z,8Z,11Z)-eicosatrienoyl-CoA [cytosol] + L-carnitine [cytosol]
   Genes: CPT1A

69. (arm)
   (13Z)-docosenoyl-CoA + L-carnitine => pmet_HMR_2705  (cytosol)
   Genes: CPT1A or CPT1C or CPT1B

70. (No1)
   0.0057438 prot_P50416 [extracellular] + pmet_HMR_2705 [cytosol] => CoA [cytosol] + docosenoylcarnitine [cytosol]
   Genes: CPT1A

71. (reversible) (arm)
   CoA + docosenoylcarnitine => pmet_HMR_2705_REV  (cytosol)
   Genes: CPT1A or CPT1C or CPT1B

72. (reversible) (No1)
   0.0057438 prot_P50416 [extracellular] + pmet_HMR_2705_REV [cytosol] => (13Z)-docosenoyl-CoA [cytosol] + L-carnitine [cytosol]
   Genes: CPT1A

73. (arm)
   (11Z)-docosenoyl-CoA + L-carnitine => pmet_HMR_2708  (cytosol)
   Genes: CPT1A or CPT1C or CPT1B

74. (No1)
   0.0057438 prot_P50416 [extracellular] + pmet_HMR_2708 [cytosol] => CoA [cytosol] + docosenoylcarnitine(11) [cytosol]
   Genes: CPT1A

75. (reversible) (arm)
   CoA + docosenoylcarnitine(11) => pmet_HMR_2708_REV  (cytosol)
   Genes: CPT1A or CPT1C or CPT1B

76. (reversible) (No1)
   0.0057438 prot_P50416 [extracellular] + pmet_HMR_2708_REV [cytosol] => (11Z)-docosenoyl-CoA [cytosol] + L-carnitine [cytosol]
   Genes: CPT1A

77. (arm)
   (6Z,9Z,12Z,15Z)-octadecatetraenoyl-CoA + L-carnitine => pmet_HMR_2714  (cytosol)
   Genes: CPT1A or CPT1C or CPT1B

78. (No1)
   0.0057438 prot_P50416 [extracellular] + pmet_HMR_2714 [cytosol] => (6Z,9Z,12Z,15Z)-octadecatetraenoylcarnitine [cytosol] + CoA [cytosol]
   Genes: CPT1A

79. (reversible) (arm)
   (6Z,9Z,12Z,15Z)-octadecatetraenoylcarnitine + CoA => pmet_HMR_2714_REV  (cytosol)
   Genes: CPT1A or CPT1C or CPT1B

80. (reversible) (No1)
   0.0057438 prot_P50416 [extracellular] + pmet_HMR_2714_REV [cytosol] => (6Z,9Z,12Z,15Z)-octadecatetraenoyl-CoA [cytosol] + L-carnitine [cytosol]
   Genes: CPT1A

81. (arm)
   (8Z,11Z,14Z,17Z)-eicosatetraenoyl-CoA + L-carnitine => pmet_HMR_2717  (cytosol)
   Genes: CPT1A or CPT1C or CPT1B

82. (No1)
   0.0057438 prot_P50416 [extracellular] + pmet_HMR_2717 [cytosol] => (8Z,11Z,14Z,17Z)-eicosatetraenoylcarnitine [cytosol] + CoA [cytosol]
   Genes: CPT1A

83. (reversible) (arm)
   (8Z,11Z,14Z,17Z)-eicosatetraenoylcarnitine + CoA => pmet_HMR_2717_REV  (cytosol)
   Genes: CPT1A or CPT1C or CPT1B

84. (reversible) (No1)
   0.0057438 prot_P50416 [extracellular] + pmet_HMR_2717_REV [cytosol] => (8Z,11Z,14Z,17Z)-eicosatetraenoyl-CoA [cytosol] + L-carnitine [cytosol]
   Genes: CPT1A

85. (arm)
   (5Z,8Z,11Z,14Z,17Z)-eicosapentaenoyl-CoA + L-carnitine => pmet_HMR_2720  (cytosol)
   Genes: CPT1A or CPT1C or CPT1B

86. (No1)
   0.0057438 prot_P50416 [extracellular] + pmet_HMR_2720 [cytosol] => (5Z,8Z,11Z,14Z,17Z)-eicosapentaenoylcarnitine [cytosol] + CoA [cytosol]
   Genes: CPT1A

87. (reversible) (arm)
   (5Z,8Z,11Z,14Z,17Z)-eicosapentaenoylcarnitine + CoA => pmet_HMR_2720_REV  (cytosol)
   Genes: CPT1A or CPT1C or CPT1B

88. (reversible) (No1)
   0.0057438 prot_P50416 [extracellular] + pmet_HMR_2720_REV [cytosol] => (5Z,8Z,11Z,14Z,17Z)-eicosapentaenoyl-CoA [cytosol] + L-carnitine [cytosol]
   Genes: CPT1A

89. (arm)
   (7Z,10Z,13Z,16Z,19Z)-docosapentaenoyl-CoA + L-carnitine => pmet_HMR_2726  (cytosol)
   Genes: CPT1A or CPT1C or CPT1B

90. (No1)
   0.0057438 prot_P50416 [extracellular] + pmet_HMR_2726 [cytosol] => (7Z,10Z,13Z,16Z,19Z)-docosapentaenoylcarnitine [cytosol] + CoA [cytosol]
   Genes: CPT1A

91. (reversible) (arm)
   (7Z,10Z,13Z,16Z,19Z)-docosapentaenoylcarnitine + CoA => pmet_HMR_2726_REV  (cytosol)
   Genes: CPT1A or CPT1C or CPT1B

92. (reversible) (No1)
   0.0057438 prot_P50416 [extracellular] + pmet_HMR_2726_REV [cytosol] => (7Z,10Z,13Z,16Z,19Z)-docosapentaenoyl-CoA [cytosol] + L-carnitine [cytosol]
   Genes: CPT1A

93. (arm)
   (4Z,7Z,10Z,13Z,16Z,19Z)-docosahexaenoyl-CoA + L-carnitine => pmet_HMR_2730  (cytosol)
   Genes: CPT1A or CPT1C or CPT1B

94. (No1)
   0.0057438 prot_P50416 [extracellular] + pmet_HMR_2730 [cytosol] => CoA [cytosol] + docosahexaenoylcarnitine [cytosol]
   Genes: CPT1A

95. (reversible) (arm)
   CoA + docosahexaenoylcarnitine => pmet_HMR_2730_REV  (cytosol)
   Genes: CPT1A or CPT1C or CPT1B

96. (reversible) (No1)
   0.0057438 prot_P50416 [extracellular] + pmet_HMR_2730_REV [cytosol] => (4Z,7Z,10Z,13Z,16Z,19Z)-docosahexaenoyl-CoA [cytosol] + L-carnitine [cytosol]
   Genes: CPT1A

97. (arm)
   (11Z,14Z,17Z)-eicosatrienoyl-CoA + L-carnitine => pmet_HMR_2733  (cytosol)
   Genes: CPT1A or CPT1C or CPT1B

98. (No1)
   0.0057438 prot_P50416 [extracellular] + pmet_HMR_2733 [cytosol] => (11Z,14Z,17Z)-eicosatrienoylcarnitine [cytosol] + CoA [cytosol]
   Genes: CPT1A

99. (reversible) (arm)
   (11Z,14Z,17Z)-eicosatrienoylcarnitine + CoA => pmet_HMR_2733_REV  (cytosol)
   Genes: CPT1A or CPT1C or CPT1B

100. (reversible) (No1)
   0.0057438 prot_P50416 [extracellular] + pmet_HMR_2733_REV [cytosol] => (11Z,14Z,17Z)-eicosatrienoyl-CoA [cytosol] + L-carnitine [cytosol]
   Genes: CPT1A

101. (arm)
   13,16,19-docosatrienoyl-CoA + L-carnitine => pmet_HMR_2736  (cytosol)
   Genes: CPT1A or CPT1C or CPT1B

102. (No1)
   0.0057438 prot_P50416 [extracellular] + pmet_HMR_2736 [cytosol] => 13,16,19-docosatrienoylcarnitine [cytosol] + CoA [cytosol]
   Genes: CPT1A

103. (reversible) (arm)
   13,16,19-docosatrienoylcarnitine + CoA => pmet_HMR_2736_REV  (cytosol)
   Genes: CPT1A or CPT1C or CPT1B

104. (reversible) (No1)
   0.0057438 prot_P50416 [extracellular] + pmet_HMR_2736_REV [cytosol] => 13,16,19-docosatrienoyl-CoA [cytosol] + L-carnitine [cytosol]
   Genes: CPT1A

105. (arm)
   10,13,16,19-docosatetraenoyl-CoA + L-carnitine => pmet_HMR_2739  (cytosol)
   Genes: CPT1A or CPT1C or CPT1B

106. (No1)
   0.0057438 prot_P50416 [extracellular] + pmet_HMR_2739 [cytosol] => 10,13,16,19-docosatetraenoylcarnitine [cytosol] + CoA [cytosol]
   Genes: CPT1A

107. (reversible) (arm)
   10,13,16,19-docosatetraenoylcarnitine + CoA => pmet_HMR_2739_REV  (cytosol)
   Genes: CPT1A or CPT1C or CPT1B

108. (reversible) (No1)
   0.0057438 prot_P50416 [extracellular] + pmet_HMR_2739_REV [cytosol] => 10,13,16,19-docosatetraenoyl-CoA [cytosol] + L-carnitine [cytosol]
   Genes: CPT1A

109. (arm)
   (7Z,10Z,13Z,16Z)-docosatetraenoyl-CoA + L-carnitine => pmet_HMR_2759  (cytosol)
   Genes: CPT1A or CPT1C or CPT1B

110. (No1)
   0.0057438 prot_P50416 [extracellular] + pmet_HMR_2759 [cytosol] => CoA [cytosol] + ocosatetraenoylcarnitine [cytosol]
   Genes: CPT1A

111. (reversible) (arm)
   CoA + ocosatetraenoylcarnitine => pmet_HMR_2759_REV  (cytosol)
   Genes: CPT1A or CPT1C or CPT1B

112. (reversible) (No1)
   0.0057438 prot_P50416 [extracellular] + pmet_HMR_2759_REV [cytosol] => (7Z,10Z,13Z,16Z)-docosatetraenoyl-CoA [cytosol] + L-carnitine [cytosol]
   Genes: CPT1A

113. (arm)
   (4Z,7Z,10Z,13Z,16Z)-docosapentaenoyl-CoA + L-carnitine => pmet_HMR_2762  (cytosol)
   Genes: CPT1A or CPT1C or CPT1B

114. (No1)
   0.0057438 prot_P50416 [extracellular] + pmet_HMR_2762 [cytosol] => (4Z,7Z,10Z,13Z,16Z)-docosapentaenoylcarnitine [cytosol] + CoA [cytosol]
   Genes: CPT1A

115. (reversible) (arm)
   (4Z,7Z,10Z,13Z,16Z)-docosapentaenoylcarnitine + CoA => pmet_HMR_2762_REV  (cytosol)
   Genes: CPT1A or CPT1C or CPT1B

116. (reversible) (No1)
   0.0057438 prot_P50416 [extracellular] + pmet_HMR_2762_REV [cytosol] => (4Z,7Z,10Z,13Z,16Z)-docosapentaenoyl-CoA [cytosol] + L-carnitine [cytosol]
   Genes: CPT1A

117. (arm)
   (11Z,14Z)-eicosadienoyl-CoA + L-carnitine => pmet_HMR_2768  (cytosol)
   Genes: CPT1A or CPT1C or CPT1B

118. (No1)
   0.0057438 prot_P50416 [extracellular] + pmet_HMR_2768 [cytosol] => CoA [cytosol] + eicosadienoylcarnitine [cytosol]
   Genes: CPT1A

119. (reversible) (arm)
   CoA + eicosadienoylcarnitine => pmet_HMR_2768_REV  (cytosol)
   Genes: CPT1A or CPT1C or CPT1B

120. (reversible) (No1)
   0.0057438 prot_P50416 [extracellular] + pmet_HMR_2768_REV [cytosol] => (11Z,14Z)-eicosadienoyl-CoA [cytosol] + L-carnitine [cytosol]
   Genes: CPT1A

121. (arm)
   (13Z,16Z)-docosadienoyl-CoA + L-carnitine => pmet_HMR_2771  (cytosol)
   Genes: CPT1A or CPT1C or CPT1B

122. (No1)
   0.0057438 prot_P50416 [extracellular] + pmet_HMR_2771 [cytosol] => (13Z,16Z)-docosadienoylcarnitine [cytosol] + CoA [cytosol] + H+ [cytosol]
   Genes: CPT1A

123. (reversible) (arm)
   (13Z,16Z)-docosadienoylcarnitine + CoA + H+ => pmet_HMR_2771_REV  (cytosol)
   Genes: CPT1A or CPT1C or CPT1B

124. (reversible) (No1)
   0.0057438 prot_P50416 [extracellular] + pmet_HMR_2771_REV [cytosol] => (13Z,16Z)-docosadienoyl-CoA [cytosol] + L-carnitine [cytosol]
   Genes: CPT1A

125. (arm)
   10,13,16-docosatrienoyl-CoA + L-carnitine => pmet_HMR_2774  (cytosol)
   Genes: CPT1A or CPT1C or CPT1B

126. (No1)
   0.0057438 prot_P50416 [extracellular] + pmet_HMR_2774 [cytosol] => 10,13,16-docosatrienoylcarnitine [cytosol] + CoA [cytosol]
   Genes: CPT1A

127. (reversible) (arm)
   10,13,16-docosatrienoylcarnitine + CoA => pmet_HMR_2774_REV  (cytosol)
   Genes: CPT1A or CPT1C or CPT1B

128. (reversible) (No1)
   0.0057438 prot_P50416 [extracellular] + pmet_HMR_2774_REV [cytosol] => 10,13,16-docosatrienoyl-CoA [cytosol] + L-carnitine [cytosol]
   Genes: CPT1A

129. (arm)
   12,15,18,21-tetracosatetraenoyl-CoA + L-carnitine => pmet_HMR_2877  (cytosol)
   Genes: CPT1A or CPT1C or CPT1B

130. (No1)
   0.0057438 prot_P50416 [extracellular] + pmet_HMR_2877 [cytosol] => 12,15,18,21-tetracosatetraenoylcarnitine [cytosol] + CoA [cytosol]
   Genes: CPT1A

131. (reversible) (arm)
   12,15,18,21-tetracosatetraenoylcarnitine + CoA => pmet_HMR_2877_REV  (cytosol)
   Genes: CPT1A or CPT1C or CPT1B

132. (reversible) (No1)
   0.0057438 prot_P50416 [extracellular] + pmet_HMR_2877_REV [cytosol] => 12,15,18,21-tetracosatetraenoyl-CoA [cytosol] + L-carnitine [cytosol]
   Genes: CPT1A

133. (reversible) (arm)
   acetyl-CoA + L-carnitine => pmet_HMR_2591_REV  (cytosol)
   Genes: CPT1A or CPT1C or CPT1B

134. (reversible) (No1)
   0.0057438 prot_P50416 [extracellular] + pmet_HMR_2591_REV [cytosol] => CoA [cytosol] + O-acetylcarnitine [cytosol]
   Genes: CPT1A

135. (arm)
   CoA + O-acetylcarnitine => pmet_HMR_2591  (cytosol)
   Genes: CPT1A or CPT1C or CPT1B

136. (No1)
   0.0057438 prot_P50416 [extracellular] + pmet_HMR_2591 [cytosol] => acetyl-CoA [cytosol] + L-carnitine [cytosol]
   Genes: CPT1A

137. (reversible) (arm)
   L-carnitine + propanoyl-CoA => pmet_HMR_2594_REV  (cytosol)
   Genes: CPT1A or CPT1C or CPT1B

138. (reversible) (No1)
   0.0057438 prot_P50416 [extracellular] + pmet_HMR_2594_REV [cytosol] => CoA [cytosol] + O-propanoylcarnitine [cytosol]
   Genes: CPT1A

139. (arm)
   CoA + O-propanoylcarnitine => pmet_HMR_2594  (cytosol)
   Genes: CPT1A or CPT1C or CPT1B

140. (No1)
   0.0057438 prot_P50416 [extracellular] + pmet_HMR_2594 [cytosol] => L-carnitine [cytosol] + propanoyl-CoA [cytosol]
   Genes: CPT1A

141. (reversible) (arm)
   L-carnitine + malonyl-CoA => pmet_HMR_2599_REV  (cytosol)
   Genes: CPT1A or CPT1C or CPT1B

142. (reversible) (No1)
   0.0057438 prot_P50416 [extracellular] + pmet_HMR_2599_REV [cytosol] => CoA [cytosol] + malonyl-carnitin [cytosol]
   Genes: CPT1A

143. (arm)
   CoA + malonyl-carnitin => pmet_HMR_2599  (cytosol)
   Genes: CPT1A or CPT1C or CPT1B

144. (No1)
   0.0057438 prot_P50416 [extracellular] + pmet_HMR_2599 [cytosol] => L-carnitine [cytosol] + malonyl-CoA [cytosol]
   Genes: CPT1A

145. (reversible) (arm)
   lauroyl-CoA + L-carnitine => pmet_HMR_2602_REV  (cytosol)
   Genes: CPT1A or CPT1C or CPT1B

146. (reversible) (No1)
   0.0057438 prot_P50416 [extracellular] + pmet_HMR_2602_REV [cytosol] => CoA [cytosol] + dodecanoylcarnitine [cytosol]
   Genes: CPT1A

147. (arm)
   CoA + dodecanoylcarnitine => pmet_HMR_2602  (cytosol)
   Genes: CPT1A or CPT1C or CPT1B

148. (No1)
   0.0057438 prot_P50416 [extracellular] + pmet_HMR_2602 [cytosol] => lauroyl-CoA [cytosol] + L-carnitine [cytosol]
   Genes: CPT1A

149. (reversible) (arm)
   L-carnitine + tridecanoyl-CoA => pmet_HMR_2605_REV  (cytosol)
   Genes: CPT1A or CPT1C or CPT1B

150. (reversible) (No1)
   0.0057438 prot_P50416 [extracellular] + pmet_HMR_2605_REV [cytosol] => CoA [cytosol] + tridecanoylcarnitine [cytosol]
   Genes: CPT1A

151. (arm)
   CoA + tridecanoylcarnitine => pmet_HMR_2605  (cytosol)
   Genes: CPT1A or CPT1C or CPT1B

152. (No1)
   0.0057438 prot_P50416 [extracellular] + pmet_HMR_2605 [cytosol] => L-carnitine [cytosol] + tridecanoyl-CoA [cytosol]
   Genes: CPT1A

153. (reversible) (arm)
   L-carnitine + myristoyl-CoA => pmet_HMR_2608_REV  (cytosol)
   Genes: CPT1A or CPT1C or CPT1B

154. (reversible) (No1)
   0.0057438 prot_P50416 [extracellular] + pmet_HMR_2608_REV [cytosol] => CoA [cytosol] + tetradecanoylcarnitine [cytosol]
   Genes: CPT1A

155. (arm)
   CoA + tetradecanoylcarnitine => pmet_HMR_2608  (cytosol)
   Genes: CPT1A or CPT1C or CPT1B

156. (No1)
   0.0057438 prot_P50416 [extracellular] + pmet_HMR_2608 [cytosol] => L-carnitine [cytosol] + myristoyl-CoA [cytosol]
   Genes: CPT1A

157. (reversible) (arm)
   L-carnitine + pentadecanoyl-CoA => pmet_HMR_2623_REV  (cytosol)
   Genes: CPT1A or CPT1C or CPT1B

158. (reversible) (No1)
   0.0057438 prot_P50416 [extracellular] + pmet_HMR_2623_REV [cytosol] => CoA [cytosol] + pentadecanoylcarnitine [cytosol]
   Genes: CPT1A

159. (arm)
   CoA + pentadecanoylcarnitine => pmet_HMR_2623  (cytosol)
   Genes: CPT1A or CPT1C or CPT1B

160. (No1)
   0.0057438 prot_P50416 [extracellular] + pmet_HMR_2623 [cytosol] => L-carnitine [cytosol] + pentadecanoyl-CoA [cytosol]
   Genes: CPT1A

161. (reversible) (arm)
   L-carnitine + palmitoyl-CoA => pmet_HMR_2626_REV  (cytosol)
   Genes: CPT1A or CPT1C or CPT1B

162. (reversible) (No1)
   0.0057438 prot_P50416 [extracellular] + pmet_HMR_2626_REV [cytosol] => CoA [cytosol] + L-palmitoylcarnitine [cytosol]
   Genes: CPT1A

163. (arm)
   CoA + L-palmitoylcarnitine => pmet_HMR_2626  (cytosol)
   Genes: CPT1A or CPT1C or CPT1B

164. (No1)
   0.0057438 prot_P50416 [extracellular] + pmet_HMR_2626 [cytosol] => L-carnitine [cytosol] + palmitoyl-CoA [cytosol]
   Genes: CPT1A

165. (reversible) (arm)
   L-carnitine + palmitoleoyl-CoA => pmet_HMR_2636_REV  (cytosol)
   Genes: CPT1A or CPT1C or CPT1B

166. (reversible) (No1)
   0.0057438 prot_P50416 [extracellular] + pmet_HMR_2636_REV [cytosol] => CoA [cytosol] + palmitoleoyl-carnitine [cytosol]
   Genes: CPT1A

167. (arm)
   CoA + palmitoleoyl-carnitine => pmet_HMR_2636  (cytosol)
   Genes: CPT1A or CPT1C or CPT1B

168. (No1)
   0.0057438 prot_P50416 [extracellular] + pmet_HMR_2636 [cytosol] => L-carnitine [cytosol] + palmitoleoyl-CoA [cytosol]
   Genes: CPT1A

169. (reversible) (arm)
   heptadecanoyl-CoA + L-carnitine => pmet_HMR_2642_REV  (cytosol)
   Genes: CPT1A or CPT1C or CPT1B

170. (reversible) (No1)
   0.0057438 prot_P50416 [extracellular] + pmet_HMR_2642_REV [cytosol] => CoA [cytosol] + heptadecanoylcarnitine [cytosol]
   Genes: CPT1A

171. (arm)
   CoA + heptadecanoylcarnitine => pmet_HMR_2642  (cytosol)
   Genes: CPT1A or CPT1C or CPT1B

172. (No1)
   0.0057438 prot_P50416 [extracellular] + pmet_HMR_2642 [cytosol] => heptadecanoyl-CoA [cytosol] + L-carnitine [cytosol]
   Genes: CPT1A

173. (reversible) (arm)
   L-carnitine + stearoyl-CoA => pmet_HMR_2654_REV  (cytosol)
   Genes: CPT1A or CPT1C or CPT1B

174. (reversible) (No1)
   0.0057438 prot_P50416 [extracellular] + pmet_HMR_2654_REV [cytosol] => CoA [cytosol] + stearoylcarnitine [cytosol]
   Genes: CPT1A

175. (arm)
   CoA + stearoylcarnitine => pmet_HMR_2654  (cytosol)
   Genes: CPT1A or CPT1C or CPT1B

176. (No1)
   0.0057438 prot_P50416 [extracellular] + pmet_HMR_2654 [cytosol] => L-carnitine [cytosol] + stearoyl-CoA [cytosol]
   Genes: CPT1A

177. (reversible) (arm)
   cis-vaccenoyl-CoA + L-carnitine => pmet_HMR_2660_REV  (cytosol)
   Genes: CPT1A or CPT1C or CPT1B

178. (reversible) (No1)
   0.0057438 prot_P50416 [extracellular] + pmet_HMR_2660_REV [cytosol] => CoA [cytosol] + octadecenoylcarnitine(7) [cytosol]
   Genes: CPT1A

179. (arm)
   CoA + octadecenoylcarnitine(7) => pmet_HMR_2660  (cytosol)
   Genes: CPT1A or CPT1C or CPT1B

180. (No1)
   0.0057438 prot_P50416 [extracellular] + pmet_HMR_2660 [cytosol] => cis-vaccenoyl-CoA [cytosol] + L-carnitine [cytosol]
   Genes: CPT1A

181. (reversible) (arm)
   L-carnitine + oleoyl-CoA => pmet_HMR_2663_REV  (cytosol)
   Genes: CPT1A or CPT1C or CPT1B

182. (reversible) (No1)
   0.0057438 prot_P50416 [extracellular] + pmet_HMR_2663_REV [cytosol] => CoA [cytosol] + L-oleoylcarnitine [cytosol]
   Genes: CPT1A

183. (arm)
   CoA + L-oleoylcarnitine => pmet_HMR_2663  (cytosol)
   Genes: CPT1A or CPT1C or CPT1B

184. (No1)
   0.0057438 prot_P50416 [extracellular] + pmet_HMR_2663 [cytosol] => L-carnitine [cytosol] + oleoyl-CoA [cytosol]
   Genes: CPT1A

185. (reversible) (arm)
   L-carnitine + nonadecanoyl-CoA => pmet_HMR_2675_REV  (cytosol)
   Genes: CPT1A or CPT1C or CPT1B

186. (reversible) (No1)
   0.0057438 prot_P50416 [extracellular] + pmet_HMR_2675_REV [cytosol] => CoA [cytosol] + nonadecanoylcarnitine [cytosol]
   Genes: CPT1A

187. (arm)
   CoA + nonadecanoylcarnitine => pmet_HMR_2675  (cytosol)
   Genes: CPT1A or CPT1C or CPT1B

188. (No1)
   0.0057438 prot_P50416 [extracellular] + pmet_HMR_2675 [cytosol] => L-carnitine [cytosol] + nonadecanoyl-CoA [cytosol]
   Genes: CPT1A

189. (reversible) (arm)
   eicosanoyl-CoA + L-carnitine => pmet_HMR_2678_REV  (cytosol)
   Genes: CPT1A or CPT1C or CPT1B

190. (reversible) (No1)
   0.0057438 prot_P50416 [extracellular] + pmet_HMR_2678_REV [cytosol] => CoA [cytosol] + eicosanoylcarnitine [cytosol]
   Genes: CPT1A

191. (arm)
   CoA + eicosanoylcarnitine => pmet_HMR_2678  (cytosol)
   Genes: CPT1A or CPT1C or CPT1B

192. (No1)
   0.0057438 prot_P50416 [extracellular] + pmet_HMR_2678 [cytosol] => eicosanoyl-CoA [cytosol] + L-carnitine [cytosol]
   Genes: CPT1A

193. (reversible) (arm)
   heneicosanoyl-CoA + L-carnitine => pmet_HMR_2699_REV  (cytosol)
   Genes: CPT1A or CPT1C or CPT1B

194. (reversible) (No1)
   0.0057438 prot_P50416 [extracellular] + pmet_HMR_2699_REV [cytosol] => CoA [cytosol] + heneicosanoylcarnitine [cytosol]
   Genes: CPT1A

195. (arm)
   CoA + heneicosanoylcarnitine => pmet_HMR_2699  (cytosol)
   Genes: CPT1A or CPT1C or CPT1B

196. (No1)
   0.0057438 prot_P50416 [extracellular] + pmet_HMR_2699 [cytosol] => heneicosanoyl-CoA [cytosol] + L-carnitine [cytosol]
   Genes: CPT1A

197. (reversible) (arm)
   docosanoyl-CoA + L-carnitine => pmet_HMR_2702_REV  (cytosol)
   Genes: CPT1A or CPT1C or CPT1B

198. (reversible) (No1)
   0.0057438 prot_P50416 [extracellular] + pmet_HMR_2702_REV [cytosol] => CoA [cytosol] + docosanoylcarnitine [cytosol]
   Genes: CPT1A

199. (arm)
   CoA + docosanoylcarnitine => pmet_HMR_2702  (cytosol)
   Genes: CPT1A or CPT1C or CPT1B

200. (No1)
   0.0057438 prot_P50416 [extracellular] + pmet_HMR_2702 [cytosol] => docosanoyl-CoA [cytosol] + L-carnitine [cytosol]
   Genes: CPT1A

201. (reversible) (arm)
   L-carnitine + linolenoyl-CoA => pmet_HMR_2711_REV  (cytosol)
   Genes: CPT1A or CPT1C or CPT1B

202. (reversible) (No1)
   0.0057438 prot_P50416 [extracellular] + pmet_HMR_2711_REV [cytosol] => CoA [cytosol] + octadecatrienoylcarnitine [cytosol]
   Genes: CPT1A

203. (arm)
   CoA + octadecatrienoylcarnitine => pmet_HMR_2711  (cytosol)
   Genes: CPT1A or CPT1C or CPT1B

204. (No1)
   0.0057438 prot_P50416 [extracellular] + pmet_HMR_2711 [cytosol] => L-carnitine [cytosol] + linolenoyl-CoA [cytosol]
   Genes: CPT1A

205. (reversible) (arm)
   L-carnitine + linoleoyl-CoA => pmet_HMR_2742_REV  (cytosol)
   Genes: CPT1A or CPT1C or CPT1B

206. (reversible) (No1)
   0.0057438 prot_P50416 [extracellular] + pmet_HMR_2742_REV [cytosol] => CoA [cytosol] + linoleic-carnitine [cytosol]
   Genes: CPT1A

207. (arm)
   CoA + linoleic-carnitine => pmet_HMR_2742  (cytosol)
   Genes: CPT1A or CPT1C or CPT1B

208. (No1)
   0.0057438 prot_P50416 [extracellular] + pmet_HMR_2742 [cytosol] => L-carnitine [cytosol] + linoleoyl-CoA [cytosol]
   Genes: CPT1A

209. (reversible) (arm)
   gamma-linolenoyl-CoA + L-carnitine => pmet_HMR_2746_REV  (cytosol)
   Genes: CPT1A or CPT1C or CPT1B

210. (reversible) (No1)
   0.0057438 prot_P50416 [extracellular] + pmet_HMR_2746_REV [cytosol] => CoA [cytosol] + gamma-linolenoylcarnitine [cytosol]
   Genes: CPT1A

211. (arm)
   CoA + gamma-linolenoylcarnitine => pmet_HMR_2746  (cytosol)
   Genes: CPT1A or CPT1C or CPT1B

212. (No1)
   0.0057438 prot_P50416 [extracellular] + pmet_HMR_2746 [cytosol] => gamma-linolenoyl-CoA [cytosol] + L-carnitine [cytosol]
   Genes: CPT1A

213. (reversible) (arm)
   dihomo-gamma-linolenoyl-CoA + L-carnitine => pmet_HMR_2752_REV  (cytosol)
   Genes: CPT1A or CPT1C or CPT1B

214. (reversible) (No1)
   0.0057438 prot_P50416 [extracellular] + pmet_HMR_2752_REV [cytosol] => CoA [cytosol] + eicosatrienoylcarnitine [cytosol]
   Genes: CPT1A

215. (arm)
   CoA + eicosatrienoylcarnitine => pmet_HMR_2752  (cytosol)
   Genes: CPT1A or CPT1C or CPT1B

216. (No1)
   0.0057438 prot_P50416 [extracellular] + pmet_HMR_2752 [cytosol] => dihomo-gamma-linolenoyl-CoA [cytosol] + L-carnitine [cytosol]
   Genes: CPT1A

217. (reversible) (arm)
   arachidonyl-CoA + L-carnitine => pmet_HMR_2755_REV  (cytosol)
   Genes: CPT1A or CPT1C or CPT1B

218. (reversible) (No1)
   0.0057438 prot_P50416 [extracellular] + pmet_HMR_2755_REV [cytosol] => arachidonyl-carnitine [cytosol] + CoA [cytosol]
   Genes: CPT1A

219. (arm)
   arachidonyl-carnitine + CoA => pmet_HMR_2755  (cytosol)
   Genes: CPT1A or CPT1C or CPT1B

220. (No1)
   0.0057438 prot_P50416 [extracellular] + pmet_HMR_2755 [cytosol] => arachidonyl-CoA [cytosol] + L-carnitine [cytosol]
   Genes: CPT1A

221. (reversible) (arm)
   L-carnitine + octanoyl-CoA => pmet_HMR_3032_REV  (cytosol)
   Genes: CPT1A or CPT1C or CPT1B

222. (reversible) (No1)
   0.0057438 prot_P50416 [extracellular] + pmet_HMR_3032_REV [cytosol] => CoA [cytosol] + L-octanoylcarnitine [cytosol]
   Genes: CPT1A

223. (arm)
   CoA + L-octanoylcarnitine => pmet_HMR_3032  (cytosol)
   Genes: CPT1A or CPT1C or CPT1B

224. (No1)
   0.0057438 prot_P50416 [extracellular] + pmet_HMR_3032 [cytosol] => L-carnitine [cytosol] + octanoyl-CoA [cytosol]
   Genes: CPT1A

225. (No2)
   0.0057438 prot_Q8TCG5 [extracellular] + pmet_HMR_3032 [cytosol] => L-carnitine [cytosol] + octanoyl-CoA [cytosol]
   Genes: CPT1C

226. (No3)
   0.0057438 prot_Q92523 [extracellular] + pmet_HMR_3032 [cytosol] => L-carnitine [cytosol] + octanoyl-CoA [cytosol]
   Genes: CPT1B

227. (reversible) (No2)
   0.0057438 prot_Q8TCG5 [extracellular] + pmet_HMR_3032_REV [cytosol] => CoA [cytosol] + L-octanoylcarnitine [cytosol]
   Genes: CPT1C

228. (reversible) (No3)
   0.0057438 prot_Q92523 [extracellular] + pmet_HMR_3032_REV [cytosol] => CoA [cytosol] + L-octanoylcarnitine [cytosol]
   Genes: CPT1B

229. (No2)
   0.0057438 prot_Q8TCG5 [extracellular] + pmet_HMR_2755 [cytosol] => arachidonyl-CoA [cytosol] + L-carnitine [cytosol]
   Genes: CPT1C

230. (No3)
   0.0057438 prot_Q92523 [extracellular] + pmet_HMR_2755 [cytosol] => arachidonyl-CoA [cytosol] + L-carnitine [cytosol]
   Genes: CPT1B

231. (reversible) (No2)
   0.0057438 prot_Q8TCG5 [extracellular] + pmet_HMR_2755_REV [cytosol] => arachidonyl-carnitine [cytosol] + CoA [cytosol]
   Genes: CPT1C

232. (reversible) (No3)
   0.0057438 prot_Q92523 [extracellular] + pmet_HMR_2755_REV [cytosol] => arachidonyl-carnitine [cytosol] + CoA [cytosol]
   Genes: CPT1B

233. (No2)
   0.0057438 prot_Q8TCG5 [extracellular] + pmet_HMR_2752 [cytosol] => dihomo-gamma-linolenoyl-CoA [cytosol] + L-carnitine [cytosol]
   Genes: CPT1C

234. (No3)
   0.0057438 prot_Q92523 [extracellular] + pmet_HMR_2752 [cytosol] => dihomo-gamma-linolenoyl-CoA [cytosol] + L-carnitine [cytosol]
   Genes: CPT1B

235. (reversible) (No2)
   0.0057438 prot_Q8TCG5 [extracellular] + pmet_HMR_2752_REV [cytosol] => CoA [cytosol] + eicosatrienoylcarnitine [cytosol]
   Genes: CPT1C

236. (reversible) (No3)
   0.0057438 prot_Q92523 [extracellular] + pmet_HMR_2752_REV [cytosol] => CoA [cytosol] + eicosatrienoylcarnitine [cytosol]
   Genes: CPT1B

237. (No2)
   0.0057438 prot_Q8TCG5 [extracellular] + pmet_HMR_2746 [cytosol] => gamma-linolenoyl-CoA [cytosol] + L-carnitine [cytosol]
   Genes: CPT1C

238. (No3)
   0.0057438 prot_Q92523 [extracellular] + pmet_HMR_2746 [cytosol] => gamma-linolenoyl-CoA [cytosol] + L-carnitine [cytosol]
   Genes: CPT1B

Subsystem: Carnitine shuttle (cytosolic)